Cardiolipin Biosynthesis CL(i-12:0/13:0/18:2(9Z,11Z)/23:0) (SMP0227988)

Organism: Homo sapiens
Category: Metabolite Pathway / Metabolic

Summary:
Cardiolipin (CL) is an important component of the inner mitochondrial membrane where it constitutes about 20% of the total lipid composition. It is essential for the optimal function of numerous enzymes that are involved in mitochondrial energy metabolism (Wikipedia). Cardiolipin biosynthesis occurs mainly in the mitochondria, but there also exists an alternative synthesis route for CDP-diacylglycerol that takes place in the endoplasmic reticulum. This second route may supplement this pathway. All membrane-localized enzymes are coloured dark green in the image. First, dihydroxyacetone phosphate (or glycerone phosphate) from glycolysis is used by the cytosolic enzyme glycerol-3-phosphate dehydrogenase [NAD(+)] to synthesize sn-glycerol 3-phosphate. Second, the mitochondrial outer membrane enzyme glycerol-3-phosphate acyltransferase esterifies an acyl-group to the sn-1 position of sn-glycerol 3-phosphate to form 1-acyl-sn-glycerol 3-phosphate (lysophosphatidic acid or LPA). Third, the enzyme 1-acyl-sn-glycerol-3-phosphate acyltransferase converts LPA into phosphatidic acid (PA or 1,2-diacyl-sn-glycerol 3-phosphate) by esterifying an acyl-group to the sn-2 position of the glycerol backbone. PA is then transferred to the inner mitochondrial membrane to continue cardiolipin synthesis. Fourth, magnesium-dependent phosphatidate cytidylyltransferase catalyzes the conversion of PA into CDP-diacylglycerol. Fifth, CDP-diacylglycerol--glycerol-3-phosphate 3-phosphatidyltransferase synthesizes phosphatidylglycerophosphate (PGP). Sixth, phosphatidylglycerophosphatase and protein-tyrosine phosphatase dephosphorylates PGP to form phosphatidylglycerol (PG). Last, cardiolipin synthase catalyzes the synthesis of cardiolipin by transferring a phosphatidyl group from a second CDP-diacylglycerol to PG. It requires a divalent metal cation cofactor.

Reactions among these elements:
1. Dihydroxyacetone phosphate + NADH => Glycerol 3-phosphate + NAD; catalysed by Glycerol-3-phosphate dehydrogenase [NAD(+)], cytoplasmic (GPD1)
2. Isododecanoyl-CoA + Glycerol 3-phosphate => Coenzyme A + LysoPA(i-12:0/0:0); catalysed by Glycerol-3-phosphate acyltransferase (GPAM)

Proteins:
Glycerol-3-phosphate dehydrogenase [NAD(+)], cytoplasmic (GPD1, P21695); 1-Acyl-sn-glycerol-3-phosphate acyltransferase epsilon (AGPAT5, Q9NUQ2); Phosphatidate cytidylyltransferase 2 (CDS2, O95674); CDP-diacylglycerol--glycerol-3-phosphate 3-phosphatidyltransferase, mitochondrial (PGS1, Q32NB8); Phosphatidylglycerophosphatase and protein-tyrosine phosphatase 1 (PTPMT1, Q8WUK0); Cardiolipin synthase (CRLS1, Q9UJA2); Glycerol-3-phosphate acyltransferase

Genes in the diagram:
GPAM

Metabolites:
Coenzyme A; Cytidine monophosphate; Cytidine triphosphate; Dihydroxyacetone phosphate; Glycerol 3-phosphate; Hydrogen Ion; Isododecanoyl-CoA; LysoPA(i-12:0/0:0); NAD; NADH; PG(16:0/16:0); Phosphate; Pyrophosphate; Tridecanoyl-CoA; Water

References:
PMID 16678169, PMID 21173190, PMID 22409430, PMID 18238778, PMID 24549054, PMID 7772607, PMID 14702039, PMID 17974005